Pathway: RNA degradation - Lactobacillus delbrueckii subsp. bulgaricus 2038
KEGG pathway ldl03018
Organism: Lactobacillus delbrueckii subsp. bulgaricus 2038 (Prokaryotes > Bacteria > Bacilli > Lactobacillus)
Projected from a reference pathway through KEGG orthologs, so not all of it need apply to this organism.
Class: Genetic Information Processing > Folding, sorting and degradation

[Genes]
LBU_1106: 2-phosphoglycerate dehydratase [K01689; EC 4.2.1.11]
LBU_0790: Ribonuclease R [K12573; EC 3.1.13.1]
LBU_0288: ATP-dependent RNA helicase-like protein [K05592; EC 5.6.2.7]
LBU_0697: ATP-dependent DNA helicase [K03654; EC 5.6.2.4]
LBU_0504: HD superfamily hydrolase [K18682; EC 3.1.-.-]
LBU_0653: Metallo-b-lactamase superfamily protein [K12574; EC 3.1.-.-]
LBU_0667: Metallo beta subunit lactamase [K12574; EC 3.1.-.-]
LBU_0716: 6-phosphofructokinase [K00850; EC 2.7.1.11]
LBU_1124: Chaperone protein dnaK [K04043]
LBU_1378: 60 kDa chaperonin [K04077; EC 5.6.1.7]
LBU_0433: Polyphosphate kinase [K00937; EC 2.7.4.1]
